One subsystem of F_prausnitzii_A2165 (cumbof/muODE), a genome-scale metabolic model of an organism or community that the file does not name: 3 reactions and 1 gene.

1. S-Adenosylmethioninamine:putrescine 3-aminopropyltransferase, EC 2.5.1.16
   Putrescine + S-Adenosylmethioninamine <-> H+ + 5-Methylthioadenosine + Spermidine  (cytosol)
   Genes: CP022479_1_945

2. S-adenosylmethioninamine:spermidine 3-aminopropyltransferase, EC 2.5.1.16
   S-Adenosylmethioninamine + Spermidine <-> H+ + 5-Methylthioadenosine + Spermine  (cytosol)
   Genes: CP022479_1_945

3. S-adenosylmethioninamine:cadaverine 3-aminopropyltransferase, EC 2.5.1.16
   S-Adenosylmethioninamine + Cadaverine <-> H+ + 5-Methylthioadenosine + Aminopropylcadaverine  (cytosol)
   Genes: CP022479_1_945

Subsystem: spermidine biosynthesis I